One subsystem of KBase model GCF_000010605.1, a genome-scale metabolic model of Streptomyces griseus subsp. griseus NBRC 13350: 6 reactions and 11 genes.
The model file names no subsystems; reactions are grouped by the subsystem or pathway that their identifiers have in BiGG, VMH, KEGG or MetaCyc, so a group may be only a fragment of its pathway.

- S-Adenosyl-L-methionine + S + Dethiobiotin => L-Methionine + H+ + BIOT + 5'-Deoxyadenosine in the cytosol. Biotin synthase (EC 2.8.1.6), encoded by SGR_RS31405.
- NADH + H+ + 2-C-methyl-D-erythritol2-4-cyclodiphosphate => H2O + NAD + 1-Hydroxy-2-methyl-2-butenyl 4-diphosphate in the cytosol. 2C-methyl-D-erythritol 2,4 cyclodiphosphate dehydratase, encoded by SGR_RS08930.
- ATP + L-Tyrosine + L-Cysteine + 1-deoxy-D-xylulose5-phosphate => H2O + CO2 + PPi + AMP + L-Alanine + 2 H+ + 4-Methyl-5--2-phosphoethyl-thiazole + 4-Hydroxy-benzylalcohol in the cytosol. thiazole phosphate synthesis, encoded by SGR_RS26685 and SGR_RS26895 and SGR_RS11560 and SGR_RS26740 and SGR_RS03930 and SGR_RS26890 and SGR_RS09975 and SGR_RS28070.
- S-Adenosyl-L-methionine + 2 H+ + Cobalt-precorrin 2 <=> S-Adenosyl-homocysteine + Cobalt-precorrin 3 in the cytosol. Cobalt-precorrin-2 C(20)-methyltransferase (EC 2.1.1.151), encoded by SGR_RS18920.
- H2O + NAD + AIR => NADH + 2 Formate + 4 H+ + 4-Amino-5-phosphomethyl-2-methylpyrimidine in the cytosol. 4-amino-2-methyl-5-phosphomethylpyrimidine synthetase, no gene assigned.
- S-Adenosyl-L-methionine + 2-Demethylmenaquinone 8 => S-Adenosyl-homocysteine + H+ + Menaquinone 8 in the cytosol. S-adenosylmethione:2-demethylmenaquinone methyltransferase, no gene assigned.

Subsystem: Cofactor and Prosthetic Group Biosynthesis